Carbon fixation pathways in prokaryotes in Kocuria rhizophila (strain ATCC 9341 / DSM 348 / NBRC 103217 / DC2201)
Subsystem of Path2Models BMID000000141516, a genome-scale metabolic model of Kocuria rhizophila (strain ATCC 9341 / DSM 348 / NBRC 103217 / DC2201). It holds 29 reactions and 69 genes.
The model assigns no subsystems; reactions are grouped by the KEGG pathway of their KEGG reaction, so a group may be only a fragment of its pathway. Arrows are two-way because the pipeline did not curate directions.

- ADP + phosphate + succinyl-CoA(5-) <-> CoA + succinate(2-) + ATP in the intracellular. Succinate:CoA ligase (ADP-forming) (EC 6.2.1.4, 6.2.1.5), encoded by KRH_18170 or KRH_18180. KEGG R00405.
- H(+) + succinate(2-) + FAD <-> H(+) + FADH2 + fumarate(2-) in the intracellular. Succinate:(acceptor) oxidoreductase (EC 1.3.5.1, 1.3.99.1), encoded by KRH_02600 or KRH_07510 or KRH_07520 or KRH_07530 or KRH_17900 or KRH_17910 or KRH_17920 or KRH_17930. KEGG R00408.
- H2O + fumarate(2-) <-> (S)-malate in the intracellular. (S)-malate hydro-lyase (fumarate-forming) (EC 4.2.1.2), encoded by KRH_17590 or MetaCyc_GJ8F_1802_MONOMER. KEGG R01082.
- H(+) + NADH(2-) + oxaloacetate <-> NAD(+) + (S)-malate in the intracellular. (S)-malate:NAD+ oxidoreductase (EC 1.1.1.299, 1.1.1.37, 1.1.1.38), encoded by KRH_08010 or MetaCyc_GJ8F_817_MONOMER. KEGG R00342.
- succinyl-CoA(5-) + (S)-malate <-> (S)-malyl-CoA + succinate(2-) in the intracellular. succinyl-CoA:malate CoA-transferase (EC 2.8.3.-), encoded by KRH_18170 or KRH_18180. KEGG R00406.
- H(+) + NADH(2-) + (6R)-5,10-methylenetetrahydrofolate <-> 5-methyltetrahydrofolate(2-) + NAD(+) in the intracellular. 5-methyltetrahydrofolate:NAD+ oxidoreductase (EC 1.5.1.20), encoded by KRH_20900 or MetaCyc_GJ8F_2144_MONOMER. KEGG R07168.
- H(+) + NADH(2-) + acetoacetyl-CoA(4-) <-> (S)-3-hydroxybutanoyl-CoA(4-) + NAD(+) in the intracellular. (S)-3-Hydroxybutanoyl-CoA:NAD+ oxidoreductase (EC 1.1.1.157, 1.1.1.211, 1.1.1.35), encoded by KRH_02280 or KRH_05090. KEGG R01975.
- H2O + crotonoyl-CoA(4-) <-> (S)-3-hydroxybutanoyl-CoA(4-) in the intracellular. (S)-3-Hydroxybutanoyl-CoA hydro-lyase (EC 4.2.1.-, 4.2.1.116, 4.2.1.17, 4.2.1.55), encoded by KRH_01700 or MetaCyc_GJ8F_225_MONOMER. KEGG R03026.
- H2O + cis-aconitate(3-) <-> isocitrate(3-) in the intracellular. isocitrate hydro-lyase (cis-aconitate-forming) (EC 4.2.1.3), encoded by KRH_14150. KEGG R01900.
- CO(2) + 2-oxoglutarate + NADPH <-> NADP(+) + isocitrate(3-) in the intracellular. Isocitrate:NADP+ oxidoreductase (decarboxylating) (EC 1.1.1.42), encoded by KRH_08030. KEGG R00267.
- H(+) + malonyl-CoA(5-) + NADPH <-> CoA + 3-oxopropanoate + NADP(+) in the intracellular. 3-oxopropanoate:NADP+ oxidoreductase (CoA-malonylating) (EC 1.2.1.-, 1.2.1.18, 1.2.1.75), encoded by KRH_16540 or KRH_23280. KEGG R00740.
- (6R)-5,10-methylenetetrahydrofolate + NADP(+) <-> (6R)-5,10-methenyltetrahydrofolate + NADPH in the intracellular. 5,10-methylenetetrahydrofolate:NADP+ oxidoreductase (EC 1.5.1.5), encoded by KRH_17990 or MetaCyc_GJ8F_1843_MONOMER. KEGG R01220.
- H2O + (6R)-5,10-methenyltetrahydrofolate <-> H(+) + 10-formyltetrahydrofolate(2-) in the intracellular. 5,10-Methenyltetrahydrofolate 5-hydrolase (decyclizing) (EC 3.5.4.9, 6.3.4.3), encoded by KRH_17990 or MetaCyc_GJ8F_1843_MONOMER. KEGG R01655.
- ATP + formate + (6S)-5,6,7,8-tetrahydrofolate <-> 10-formyltetrahydrofolate(2-) + ADP + phosphate in the intracellular. Formate:tetrahydrofolate ligase (ADP-forming) (EC 3.5.4.9, 6.3.4.3), encoded by KRH_18030 or KRH_18040 or MetaCyc_GJ8F_1843_MONOMER. KEGG R00943.
- formate + NADP(+) <-> CO(2) + NADPH in the intracellular. formate:NADP+ oxidoreductase (EC 1.2.1.2, 1.2.1.43), encoded by KRH_07770 or KRH_07780 or KRH_07790 or MetaCyc_GJ8F_792_MONOMER or MetaCyc_GJ8F_793_MONOMER or MetaCyc_GJ8F_794_MONOMER. KEGG R00134.
- H(+) + CO(2) + reduced ferredoxin + acetyl-CoA(4-) <-> CoA + oxidized ferredoxin + pyruvate in the intracellular. pyruvate:ferredoxin 2-oxidoreductase (CoA-acetylating) (EC 1.2.7.-, 1.2.7.1), encoded by KRH_03440 or KRH_03450 or KRH_03460 or KRH_10810 or KRH_14410 or KRH_17000 or KRH_21250 or KRH_21260 or KRH_21270 or KRH_21920. KEGG R01196.
- 2 H(+) + CO(2) + 2 reduced ferredoxin + succinyl-CoA(5-) <-> CoA + 2 oxidized ferredoxin + 2-oxoglutarate in the intracellular. 2-oxoglutarate:ferredoxin oxidoreductase (decarboxylating) (EC 1.2.7.3), encoded by KRH_09450 or KRH_14410 or KRH_14420 or KRH_17000 or KRH_21920. KEGG R01197.
- pyruvate + ATP + bicarbonate <-> H(+) + oxaloacetate + ADP + phosphate in the intracellular. Pyruvate:carbon-dioxide ligase (ADP-forming) (EC 6.4.1.1), encoded by KRH_15040 or MetaCyc_GJ8F_1540_MONOMER. KEGG R00344.
- CoA + citrate + ATP <-> acetyl-CoA(4-) + oxaloacetate + ADP + phosphate in the intracellular. acetyl-CoA:oxaloacetate C-acetyltransferase [(pro-S)-carboxymethyl-forming, ADP-phosphorylating] (EC 2.3.3.8, 4.1.3.6), encoded by KRH_08260 or KRH_03570 or KRH_05000 or KRH_22730. KEGG R00352.
- diphosphate(3-) + AMP + acetyl-CoA(4-) <-> CoA + acetate + ATP in the intracellular. Acetate:CoA ligase (AMP-forming) (EC 6.2.1.1), encoded by KRH_01830 or KRH_04560 or MetaCyc_GJ8F_466_MONOMER. KEGG R00235.
- acetyl phosphate(2-) + ADP <-> acetate + ATP in the intracellular. ATP:acetate phosphotransferase (EC 2.7.2.1, 2.7.2.15), encoded by KRH_01500 or MetaCyc_GJ8F_152_MONOMER. KEGG R00315.
- CoA + acetoacetyl-CoA(4-) <-> 2 acetyl-CoA(4-) in the intracellular. Acetyl-CoA:acetyl-CoA C-acetyltransferase (EC 2.3.1.16, 2.3.1.9), encoded by KRH_02360 or KRH_16760. KEGG R00238.
- CoA + acetyl phosphate(2-) <-> acetyl-CoA(4-) + phosphate in the intracellular. acetyl-CoA:phosphate acetyltransferase (EC 2.3.1.8), encoded by KRH_01510 or MetaCyc_GJ8F_153_MONOMER. KEGG R00230.
- H(+) + malonyl-CoA(5-) + ADP + phosphate <-> acetyl-CoA(4-) + ATP + bicarbonate in the intracellular. Acetyl-CoA:carbon-dioxide ligase (ADP-forming) (EC 6.4.1.2), encoded by KRH_16980 or KRH_21140 or KRH_22760. KEGG R00742.
- H(+) + (S)-methylmalonyl-CoA(5-) + ADP + phosphate <-> ATP + bicarbonate + propionyl-CoA(4-) in the intracellular. Propanoyl-CoA:carbon-dioxide ligase (ADP-forming) (EC 6.4.1.3), encoded by KRH_16840. KEGG R01859.
- H(+) + oxaloacetate + phosphate <-> CO(2) + H2O + phosphoenolpyruvate in the intracellular. phosphate:oxaloacetate carboxy-lyase (adding phosphate;phosphoenolpyruvate-forming) (EC 4.1.1.31), encoded by KRH_03260. KEGG R00345.
- H2O + pyruvate + ATP <-> 2 H(+) + AMP + phosphoenolpyruvate + phosphate in the intracellular. ATP:pyruvate,water phosphotransferase (EC 2.7.9.2), encoded by KRH_03360 or KRH_11850. KEGG R00199.
- H2O + cis-aconitate(3-) <-> citrate in the intracellular. citrate hydro-lyase (cis-aconitate-forming) (EC 4.2.1.3, 4.2.1.4), encoded by KRH_14150 or MetaCyc_GJ8F_1448_MONOMER. KEGG R01325.
- H2O + acryloyl-CoA(4-) <-> 3-hydroxypropanoyl-CoA(4-) in the intracellular. 3-Hydroxypropionyl-CoA hydro-lyase (EC 4.2.1.116, 4.2.1.17), encoded by KRH_01700. KEGG R03045.